Pantothenate and CoA biosynthesis in an organism or community that the file does not name
Subsystem of Model Exported from COBRA Toolbox (emilpaulitz/PCM), a genome-scale metabolic model of an organism or community that the file does not name. It holds 13 reactions and 15 genes.

reaction | equation | compartment | EC | gene rule | PMID
R01214: L-Valine:2-oxoglutarate aminotransferase | alpha-Ketoglutarate, 2-Oxoglutarate + L-Valine <-> Glutamate + 3-Methyl-2-oxobutanoate | chloroplast | 2.6.1.42 | LOC115712225 | -
R04441: (R)-2,3-Dihydroxy-3-methylbutanoate hydro-lyase | (R)-2,3-dihydroxy-3-methylbutanoate <-> H2O, water + 3-Methyl-2-oxobutanoate | chloroplast | 4.2.1.9 | LOC115722705 or lcl_NC_044376.1_prot_XP_030507844.1_282 | -
R00904: 3-aminopropanal:NAD+ oxidoreductase | H2O, water + NAD+ + 3-Aminopropanal -> NADH + H+, proton + beta-Alanine | chloroplast | 1.2.1.19, 1.2.1.3, 1.2.1.5 | lcl_NC_044372.1_prot_XP_030493683.1_2413 | -
R00226: pyruvate:pyruvate acetaldehydetransferase (decarboxylating); | 2 Pyruvate + H+, proton -> CO2, carbon dioxide + 2-Acetolactate | chloroplast | 2.2.1.6 | LOC115708664 or lcl_NC_044372.1_prot_XP_030492509.1_819 | -
R04439: (R)-2,3-dihydroxy-3-methylbutanoate:NADP+ oxidoreductase (isomerizing) | NADP+ + (R)-2,3-dihydroxy-3-methylbutanoate <-> NADPH + H+, proton + 2-Acetolactate | chloroplast | 1.1.1.86 | LOC115701054 or lcl_NC_044379.1_prot_XP_030484605.1_1844 | -
R00978: 5,6-Dihydrouracil:NADP+ oxidoreductase | NADP+ + 5,6-Dihydrouracil <-> NADPH + H+, proton + Uracil | chloroplast | 1.3.1.2 | LOC115697488 or lcl_NC_044378.1_prot_XP_030480372.1_588 | -
R02472: (R)-pantoate:NADP+ 2-oxidoreductase | NADPH + H+, proton + 2-Dehydropantoate -> NADP+ + (R)-Pantoate | chloroplast | 1.1.1.169 | lcl_NC_044371.1_prot_XP_030488671.1_19 or lcl_NC_044379.1_prot_XP_030484560.1_15 | -
R02473: (R)-pantoate:beta-alanine ligase (AMP-forming) | Adenosine 5-triphosphate + beta-Alanine + (R)-Pantoate -> Diphosphate, Pyrophosphate + Adenosine 5-monophosphate + H+, proton + Pantothenate | chloroplast | 6.3.2.1 | Potri.002G240800 | -
R00905: 3-ureidopropanoate amidohydrolase | H2O, water + H+, proton + 3-Ureidopropionate -> CO2, carbon dioxide + Ammonia + beta-Alanine | chloroplast | 3.5.1.6 | unknown gene | -
R03035: ATP:pantetheine-4'-phosphate adenylyltransferase | Adenosine 5-triphosphate + H+, proton + Pantetheine 4'-phosphate -> Diphosphate, Pyrophosphate + Dephospho-CoA | chloroplast | 2.7.7.3 | - | -
R04672: (S)-2-Acetolactate pyruvate-lyase (carboxylating) | ThPP, Thiamine pyrophosphate + 2-Acetolactate <-> Pyruvate + 2-(alpha-Hydroxyethyl)thiamine diphosphate | chloroplast | 2.2.1.6 | LOC115708664 or lcl_NC_044372.1_prot_XP_030492509.1_819 | -
R02269: 5,6-dihydrouracil amidohydrolase | H2O, water + 5,6-Dihydrouracil <-> 3-Ureidopropionate | chloroplast | 3.5.2.2 | unknown gene | -
R03269: N-[(R)-4'-phosphopantothenoyl]-L-cysteine carboxy-lyase | (R)-4'-Phosphopantothenoyl-L-cysteine -> CO2, carbon dioxide + Pantetheine 4'-phosphate | chloroplast | 4.1.1.36 | Potri.015G089600 or Potri.015G089400 | -

Genes: LOC115708664, lcl_NC_044372.1_prot_XP_030492509.1_819, LOC115712225, LOC115701054, lcl_NC_044379.1_prot_XP_030484605.1_1844, LOC115722705, lcl_NC_044376.1_prot_XP_030507844.1_282, lcl_NC_044372.1_prot_XP_030493683.1_2413, LOC115697488, lcl_NC_044378.1_prot_XP_030480372.1_588, lcl_NC_044371.1_prot_XP_030488671.1_19, lcl_NC_044379.1_prot_XP_030484560.1_15, Potri.015G089600, Potri.015G089400, Potri.002G240800